Phosphatidylethanolamine Biosynthesis PE(22:4(7Z,10Z,13Z,16Z)/18:1(9Z)) (SMP0150795, PW152464)

Organism: Bos taurus
Category: Metabolite Pathway / Metabolic
Propagated by homology from SMP0015729

Description
Phosphatidylethanolamines (PE) are a class of phospholipids that incorporate a phosphoric acid headgroup into a diacylglycerol backbone. They are the second most abundant phospholipid in eukaryotic cell membranes, and contrary to phosphatidylcholine, it is concentrated with phosphatidylserine in the cell membrane's inner leaflet. In Homo sapiens, there exist two phosphatidylethanolamine biosynthesis pathways. In the visualization, all enzymes that are dark green in colour are membrane-localized. The first pathway synthesizes phosphatidylethanolamine from ethanolamine via the Kennedy pathway. First, the cytosol-localized enzyme choline/ethanolamine kinase catalyzes the conversion of choline into phosphocholine. Second, choline-phosphate cytidylyltransferase, localized to the endoplasmic reticulum membrane, catalyzes the conversion of phosphocholine to CDP-choline. Last, choline/ethanolaminephosphotransferase catalyzes phosphatidylcholine biosynthesis from CDP-choline. It requires either magnesium or manganese ions as cofactors. Phosphatidylethanolamine is also synthesized from phosphatidylserine at the mitochondrial inner membrane by phosphatidylserine decarboxylase. Phosphatidylserine, itself, is synthesized using a base-exchange reaction with phosphatidylcholine. This reaction is catalyzed by phosphatidylserine synthase which is located in the endoplasmic reticulum membrane.

Proteins
Ethanolamine-phosphate cytidylyltransferase (PCYT2, Q5EA75)

Metabolites
Adenosine diphosphate; Adenosine triphosphate; Carbon dioxide; CDP-ethanolamine; Choline; Cytidine monophosphate; Cytidine triphosphate; DG(22:4(7Z,10Z,13Z,16Z)/18:1(9Z)/0:0); Ethanolamine; Hydrogen Ion; L-Serine; O-Phosphoethanolamine; PC(22:4(7Z,10Z,13Z,16Z)/18:1(9Z)); PE(22:4(7Z,10Z,13Z,16Z)/18:1(9Z)); Phosphatidylcholine; PS(22:4(7Z,10Z,13Z,16Z)/18:1(9Z)); Pyrophosphate

Reactions among these elements
1. Ethanolamine + Adenosine triphosphate => O-Phosphoethanolamine + Adenosine diphosphate + Hydrogen Ion; catalyst: Choline/ethanolamine kinase
2. Cytidine triphosphate + O-Phosphoethanolamine => Pyrophosphate + CDP-ethanolamine; catalyst: Ethanolamine-phosphate cytidylyltransferase (PCYT2)
3. CDP-ethanolamine + DG(22:4(7Z,10Z,13Z,16Z)/18:1(9Z)/0:0) => Cytidine monophosphate + PE(22:4(7Z,10Z,13Z,16Z)/18:1(9Z)); catalyst: Choline/ethanolaminephosphotransferase
4. PC(22:4(7Z,10Z,13Z,16Z)/18:1(9Z)) + L-Serine => Choline + PS(22:4(7Z,10Z,13Z,16Z)/18:1(9Z)); catalyst: Phosphatidylserine synthase
5. PS(22:4(7Z,10Z,13Z,16Z)/18:1(9Z)) => PE(22:4(7Z,10Z,13Z,16Z)/18:1(9Z)) + Carbon dioxide; catalyst: Phosphatidylserine decarboxylase

References
PMID 19393038, PMID 16305752, PMID 6859873